Glyoxylate and dicarboxylate metabolism in Orientia tsutsugamushi str. Boryong
Subsystem of KBase model GCF_000063545.1, a genome-scale metabolic model of Orientia tsutsugamushi str. Boryong. It holds 3 reactions.
The model file names no subsystems; reactions are grouped by the subsystem or pathway that their identifiers have in BiGG, VMH, KEGG or MetaCyc, so a group may be only a fragment of its pathway.

reaction | equation | compartment | EC | gene rule | PMID
rxn00979_c0: glycolaldehyde:NAD+ oxidoreductase | H2O + NAD + Glycolaldehyde => NADH + 2 H+ + Glycolate | cytosol | 1.2.1.21 | - | -
rxn01280_c0: (R)-Glycerate:NAD+ oxidoreductase | NAD + Glycerate => NADH + H+ + Tartronate semialdehyde | cytosol | 1.1.1.60 | - | -
rxn00010_c0: glyoxylate carboxy-lyase (dimerizing; tartronate-semialdehyde-forming) | CO2 + Tartronate semialdehyde => 2 Glyoxalate + H+ | cytosol | 4.1.1.47 | - | -